SRR9274617.asm1 (Gibbons-Lab/2021_microbiome_course_data): Nucleotide Salvage Pathway
Organism: an organism or community that the file does not name
86 reactions and 40 genes.
The model file names no subsystems; reactions are grouped by the subsystem or pathway that their identifiers have in BiGG, VMH, KEGG or MetaCyc, so a group may be only a fragment of its pathway.

reaction | equation | compartment | EC | gene rule | PMID
3'-nucleotidase (UMP) (periplasm) | 3 UMP + H2O → Phosphate + Uridine | periplasm | 3.1.3.6 | k141_39_26 | -
3'-nucleotidase (CMP) (periplasm) | 3 CMP + H2O → Cytidine + Phosphate | periplasm | 3.1.3.6 | k141_39_26 | -
3'-nucleotidase (AMP) (periplasm) | 3 AMP + H2O → Adenosine + Phosphate | periplasm | 3.1.3.6 | k141_39_26 | -
3'-nucleotidase (GMP) (periplasm) | Guanosine 3 phosphate + H2O → Guanosine + Phosphate | periplasm | 3.1.3.6 | k141_39_26 | -
Adenylate kinase | AMP + ATP ⇌ 2 ADP | cytosol | 2.7.4.3 | k141_30_44 | -
Adentylate kinase (GTP) | AMP + GTP ⇌ ADP + GDP | cytosol | 2.7.4.10, 2.7.4.4 | k141_26_138 or k141_30_44 | -
Adenosine kinase | Adenosine + ATP → ADP + AMP + H+ | cytosol | 2.7.1.20, 2.7.1.74 | k141_30_44 | -
ADPribose diphosphatase | ADPribose + H2O → AMP + 2 H+ + Alpha-D-Ribose 5-phosphate | cytosol | 3.6.1.13 | k141_37_29 | -
Adenine phosphoribosyltransferase | Adenine + 5-Phospho-alpha-D-ribose 1-diphosphate → AMP + Diphosphate | cytosol | 2.4.2.7, 2.4.2.8 | k141_26_273 or k141_37_212 | -
Ap4A synthetase | 2 ATP + H+ → P1,P4-Bis(5'-adenosyl) tetraphosphate + Diphosphate | cytosol | 2.7.7 | k141_30_78 | -
Ap4A hydrolase | P1,P4-Bis(5'-adenosyl) tetraphosphate + H2O → 2 ADP + 2 H+ | cytosol | 3.6.1.41 | - | -
ATP amine hydrolysis (spontaneous) | ATP + H2O + H+ → ITP + Ammonium | cytosol | 3.5.4.17, 3.5.4.18 | none (spontaneous) | -
Adentylate kinase (ITP) | AMP + ITP ⇌ ADP + IDP | cytosol | - | k141_30_44 | -
Nucleoside triphosphate pyrophosphorylase (itp) | H2O + ITP → H+ + IMP + Diphosphate | cytosol | 3.6.1.-, 3.6.1.8, 3.6.1.9 | k141_41_60 | -
Cytidylate kinase (CMP) | ATP + CMP ⇌ ADP + CDP | cytosol | 2.7.4.14, 2.7.4.25 | k141_37_220 | -
Nucleoside-diphosphate kinase (ATP:CDP) | ATP + CDP ⇌ ADP + CTP | cytosol | 2.7.4.6 | k141_30_44 | -
Nucleoside-triphosphatase (CTP) | CTP + H2O → CDP + H+ + Phosphate | cytosol | 3.6.1.15, 3.6.1.5 | k141_41_59 | -
Pyruvate kinase(4) | CDP + H+ + Phosphoenolpyruvate → CTP + Pyruvate | cytosol | 2.7.1.40 | k141_37_25 | -
Nucleoside triphosphate pyrophosphorylase (ctp) | CTP + H2O → CMP + H+ + Diphosphate | cytosol | 3.6.1.65, 3.6.1.8, 3.6.1.9 | k141_18_39 | -
Ribonucleoside triphosphate reductase  CTP | CTP + Reduced thioredoxin → DCTP + H2O + Oxidized thioredoxin | cytosol | 1.17.4.2 | k141_18_26 or k141_21_24 or (k141_18_25 and k141_18_26) | -
DCTP deaminase | DCTP + H2O + H+ → DUTP + Ammonium | cytosol | 3.5.4.13 | k141_26_263 or k141_31_42 | -
DUTP diphosphatase | DUTP + H2O → DUMP + H+ + Diphosphate | cytosol | 3.6.1.-, 3.6.1.23, 3.6.1.9 | k141_41_60 or k141_43_128 or k141_43_43 | -
5'-nucleotidase (dUMP) | DUMP + H2O → Deoxyuridine + Phosphate | cytosol | 3.1.3.5, 3.1.3.89 | k141_26_133 | -
Deoxyuridine kinase (ATP:Deoxyuridine) | ATP + Deoxyuridine → ADP + DUMP + H+ | cytosol | 2.7.1.145, 2.7.1.21 | - | -
Thymidylate synthase | DUMP + 5,10-Methylenetetrahydrofolate → 7,8-Dihydrofolate + DTMP | cytosol | 2.1.1.45 | k141_26_283 | -
DTMP kinase | ATP + DTMP ⇌ ADP + DTDP | cytosol | 2.7.4.12, 2.7.4.13, 2.7.4.9 | k141_24_10 | -
Nucleoside-diphosphate kinase (ATP:dTDP) | ATP + DTDP ⇌ ADP + DTTP | cytosol | 2.7.4.6 | k141_30_44 | -
Nucleoside triphosphate pyrophosphorylase (dttp) | DTTP + H2O → DTMP + H+ + Diphosphate | cytosol | 3.6.1.19, 3.6.1.9 | k141_43_128 | -
5'-nucleotidase (dTMP) | DTMP + H2O → Phosphate + Thymidine | cytosol | 3.1.3.35, 3.1.3.5, 3.1.3.89 | k141_26_133 | -
Thymidine kinase (ATP:thymidine) | ATP + Thymidine → ADP + DTMP + H+ | cytosol | 2.7.1.145, 2.7.1.21 | k141_24_10 | -
Thymidine phosphorylase | Phosphate + Thymidine ⇌ 2-Deoxy-D-ribose 1-phosphate + Thymine | cytosol | 2.4.2.2, 2.4.2.4 | - | -
RE2954 | DTDP + H+ + Phosphoenolpyruvate → DTTP + Pyruvate | cytosol | - | k141_37_25 | -
Uridylate kinase (dUMP) | ATP + DUMP ⇌ ADP + DUDP | cytosol | 2.7.4.13, 2.7.4.4, 2.7.4.9 | k141_24_10 or k141_37_188 or k141_37_220 | -
Nucleoside-diphosphate kinase (ATP:dUDP) | ATP + DUDP ⇌ ADP + DUTP | cytosol | 2.7.4.6 | k141_30_44 | -
Nucleoside-diphosphate kinase (ATP:dCDP) | ATP + DCDP ⇌ ADP + DCTP | cytosol | 2.7.4.6 | k141_30_44 | -
Nucleoside triphosphate pyrophosphorylase (dctp) | DCTP + H2O → DCMP + H+ + Diphosphate | cytosol | 3.6.1.12, 3.6.1.65, 3.6.1.9 | k141_18_39 or k141_43_128 | -
Cytidylate kinase (dCMP) | ATP + DCMP ⇌ ADP + DCDP | cytosol | 2.7.4.13, 2.7.4.14, 2.7.4.25 | k141_37_220 | -
Ribonucleoside-triphosphate reductase (CTP) (flavodoxin) | CTP + Flavodoxin (reduced) - obsolete → DCTP + Flavodoxin (oxidized) - obsolete + H2O | cytosol | - | k141_18_26 or (k141_18_25 and k141_18_26) | -
Ribonucleoside-diphosphate reductase (CDP) | CDP + Reduced thioredoxin → DCDP + H2O + Oxidized thioredoxin | cytosol | 1.17.4.1 | k141_21_24 | -
Deoxyadenylate kinase | ATP + DAMP ⇌ ADP + DADP | cytosol | 2.7.4.11, 2.7.4.13, 2.7.4.3 | k141_30_44 | -
Nucleoside-diphosphate kinase (ATP:dADP) | ATP + DADP ⇌ ADP + DATP | cytosol | 2.7.4.6 | k141_30_44 | -
Deoxycytidine deaminase | Deoxycytidine + H2O + H+ → Deoxyuridine + Ammonium | cytosol | 3.5.4.5 | k141_26_263 | -
Diguanylate cyclase | 2 GTP → Cyclic diguanosine monophosphate + 2 Diphosphate | cytosol | - | k141_14_6 or k141_26_84 or k141_26_90 or k141_41_107 | -
Dihydrouracil dehydrogenase (NAD) | 5,6-dihydrouracil + NAD+ ⇌ H+ + NADH + Uracil | cytosol | 1.3.1.1 | k141_10_66 | -
Uracil phosphoribosyltransferase | 5-Phospho-alpha-D-ribose 1-diphosphate + Uracil → Diphosphate + UMP | cytosol | 2.4.2.9 | k141_10_141 | -
5'-nucleotidase (UMP) | H2O + UMP → Phosphate + Uridine | cytosol | 3.1.3.5 | k141_26_133 | -
UMP kinase | ATP + UMP ⇌ ADP + UDP | cytosol | 2.7.4.14, 2.7.4.22, 2.7.4.4 | k141_37_188 or k141_37_220 or (k141_37_188 and k141_37_220) | -
GTP diphosphohydrolase | GTP + 2 H2O → GMP + 2 H+ + 2 Phosphate | cytosol | 3.6.1.5 | k141_43_42 | -
Guanylate kinase (GMP:ATP) | ATP + GMP ⇌ ADP + GDP | cytosol | 2.7.4.8 | k141_26_138 | -
GTP amine hydrolysis (spontaneous) | GTP + H2O + H+ → Ammonium + XTP | cytosol | - | none (spontaneous) | -
Nucleoside triphosphate pyrophosphorylase (xtp) | H2O + XTP → H+ + Diphosphate + Xanthosine 5'-phosphate | cytosol | 3.6.1.-, 3.6.1.66 | k141_41_60 | -
Guanylate cyclase | GTP → 3',5'-Cyclic GMP + Diphosphate | cytosol | 4.6.1.1, 4.6.1.2 | k141_14_6 or k141_26_90 | -
3',5'-cyclic-nucleotide phosphodiesterase | 3',5'-Cyclic GMP + H2O → GMP + H+ | cytosol | 3.1.4.17, 3.1.4.35 | k141_14_6 | -
Guanine deaminase | Guanine + H2O + H+ → Ammonium + Xanthine | cytosol | 3.5.4.3 | k141_31_46 | -
Xanthine phosphoribosyltransferase | 5-Phospho-alpha-D-ribose 1-diphosphate + Xanthine → Diphosphate + Xanthosine 5'-phosphate | cytosol | 2.4.2.22, 2.4.2.8 | k141_26_273 or k141_37_94 | -
Guanine phosphoribosyltransferase | Guanine + 5-Phospho-alpha-D-ribose 1-diphosphate → GMP + Diphosphate | cytosol | 2.4.2.22, 2.4.2.7, 2.4.2.8 | k141_26_273 or k141_37_212 | -
Inosine hydrolase | H2O + Inosine → Hypoxanthine + D-Ribose | cytosol | 3.2.2.1, 3.2.2.2, 3.2.2.8 | k141_14_87 or k141_43_229 | -
Hypoxanthine phosphoribosyltransferase (Hypoxanthine) | Hypoxanthine + 5-Phospho-alpha-D-ribose 1-diphosphate → IMP + Diphosphate | cytosol | 2.4.2.8 | k141_26_273 | -
Linear diguanylate phosphodiesterase | 5-Phosphoguanylyl(3->5)guanosine + H2O → 2 GMP + H+ | cytosol | - | k141_14_6 | -
Nucleoside-diphosphate kinase (ATP:GDP) | ATP + GDP ⇌ ADP + GTP | cytosol | 2.7.4.6 | k141_30_44 | -
Nucleoside-diphosphate kinase (ATP:UDP) | ATP + UDP ⇌ ADP + UTP | cytosol | 2.7.4.6 | k141_30_44 | -
Nucleoside triphosphate pyrophosphorylase (utp) | H2O + UTP → H+ + Diphosphate + UMP | cytosol | 3.6.1.8, 3.6.1.9 | k141_41_60 | -
Ribonucleoside triphosphate reductase  UTP | Reduced thioredoxin + UTP → DUTP + H2O + Oxidized thioredoxin | cytosol | 1.17.4.2 | k141_18_26 or k141_21_24 or (k141_18_25 and k141_18_26) | -
Ribonucleoside-triphosphate reductase (UTP) (flavodoxin) | Flavodoxin (reduced) - obsolete + UTP → DUTP + Flavodoxin (oxidized) - obsolete + H2O | cytosol | - | k141_18_26 or (k141_18_25 and k141_18_26) | -
Nicotinate-nucleotide adenylyltransferase | ATP + H+ + Nicotinate D-ribonucleotide ⇌ Deamino-NAD+ + Diphosphate | cytosol | 2.7.7.1, 2.7.7.18 | k141_28_106 | -
5'-nucleotidase (UMP) | H2O + UMP → Phosphate + Uridine | periplasm | 3.1.3.5 | k141_39_26 | -
5'-nucleotidase (CMP) | CMP + H2O → Cytidine + Phosphate | periplasm | 3.1.3.5, 3.1.3.91 | k141_39_26 | -
5'-nucleotidase (AMP) | AMP + H2O → Adenosine + Phosphate | periplasm | 3.1.3.5 | k141_39_26 | -
5'-nucleotidase (GMP) | GMP + H2O → Guanosine + Phosphate | periplasm | 3.1.3.5 | k141_39_26 | -
Nucleoside-triphosphatase (GTP) | GTP + H2O → GDP + H+ + Phosphate | cytosol | 3.6.1.15, 3.6.1.5, 3.6.5.1, 3.6.5.2, 3.6.5.3, 3.6.5.4, 3.6.5.5, 3.6.5.6 | k141_26_145 or k141_30_56 or k141_43_155 or (k141_26_144 and k141_26_145) | -
Nucleoside triphosphate pyrophosphorylase (gtp) | GTP + H2O → GMP + H+ + Diphosphate | cytosol | 3.6.1.-, 3.6.1.8, 3.6.1.9 | k141_18_39 or k141_41_60 | -
Nucleoside triphosphate tripolyhydrolase | GTP + H2O → Guanosine + Inorganic triphosphate | cytosol | - | k141_26_183 | -
Pyruvate kinase(2) | H+ + Phosphoenolpyruvate + UDP → Pyruvate + UTP | cytosol | 2.7.1.40 | k141_37_25 | -
Pyruvate kinase(3) | GDP + H+ + Phosphoenolpyruvate → GTP + Pyruvate | cytosol | 2.7.1.40 | k141_37_25 | -
Ribonucleoside-diphosphate reductase (ADP) | ADP + Reduced thioredoxin → DADP + H2O + Oxidized thioredoxin | cytosol | 1.17.4.1 | k141_21_24 | -
Ribonucleoside-diphosphate reductase (GDP) | GDP + Reduced thioredoxin → DGDP + H2O + Oxidized thioredoxin | cytosol | 1.17.4.1 | k141_21_24 | -
Deoxyguanylate kinase (dGMP:ATP) | ATP + DGMP ⇌ ADP + DGDP | cytosol | 2.7.4.12, 2.7.4.13, 2.7.4.8 | k141_26_138 | -
Nucleoside-diphosphate kinase (ATP:dGDP) | ATP + DGDP ⇌ ADP + DGTP | cytosol | 2.7.4.6 | k141_30_44 | -
Nucleoside triphosphate pyrophosphorylase (dgtp) | DGTP + H2O → DGMP + H+ + Diphosphate | cytosol | 3.6.1.-, 3.6.1.19, 3.6.1.9 | k141_18_39 or k141_41_60 | -
Nucleoside triphosphate tripolyhydrolase | DGTP + H2O → Deoxyguanosine + Inorganic triphosphate | cytosol | 3.1.5.1 | k141_26_183 | -
Ribonucleoside-diphosphate reductase (UDP) | Reduced thioredoxin + UDP → DUDP + H2O + Oxidized thioredoxin | cytosol | 1.17.4.1 | k141_21_24 | -
Ribonucleoside triphosphate reductase  ATP | ATP + Reduced thioredoxin → DATP + H2O + Oxidized thioredoxin | cytosol | 1.17.4.2 | k141_18_26 or k141_21_24 or (k141_18_25 and k141_18_26) | -
Ribonucleoside-triphosphate reductase (ATP) (flavodoxin) | ATP + Flavodoxin (reduced) - obsolete → DATP + Flavodoxin (oxidized) - obsolete + H2O | cytosol | - | k141_18_26 or (k141_18_25 and k141_18_26) | -
Ribonucleoside triphosphate reductase  GTP | GTP + Reduced thioredoxin → DGTP + H2O + Oxidized thioredoxin | cytosol | 1.17.4.2 | k141_18_26 or k141_21_24 or (k141_18_25 and k141_18_26) | -
Ribonucleoside-triphosphate reductase (GTP) (flavodoxin) | Flavodoxin (reduced) - obsolete + GTP → DGTP + Flavodoxin (oxidized) - obsolete + H2O | cytosol | - | k141_18_26 or (k141_18_25 and k141_18_26) | -
Xanthosine hydrolase | H2O + Xanthosine → D-Ribose + Xanthine | cytosol | 3.2.2.1 | k141_43_229 | -

Genes: k141_39_26, k141_30_44, k141_26_138, k141_37_29, k141_26_273, k141_37_212, k141_30_78, k141_37_220, k141_26_263, k141_31_42, k141_14_6, k141_26_84, k141_26_90, k141_41_107, k141_24_10, k141_10_66, k141_41_60, k141_43_128, k141_43_43, k141_43_42, k141_31_46, k141_14_87, k141_43_229, k141_28_106, k141_26_133, k141_26_145, k141_30_56, k141_43_155, k141_26_144, k141_41_59, k141_18_39, k141_26_183, k141_37_25, k141_21_24, k141_18_26, k141_18_25, k141_26_283, k141_37_188, k141_10_141, k141_37_94